Saccharomyces_cerevisiae_(baker's_yeast)_SEED_model (yw595/SEED): Tryptophan metabolism
Organism: Saccharomyces cerevisiae
14 reactions and 11 genes.
The model file names no subsystems; reactions are grouped by the subsystem or pathway that their identifiers have in BiGG, VMH, KEGG or MetaCyc, so a group may be only a fragment of its pathway.

1. indole-3-ethanol:NAD+ oxidoreductase, EC 1.1.1.190
   NAD + Tryptophol <-> NADH + H+ + Indoleacetaldehyde  (cytosol)
   Genes: ADH5 [YBR145W]

2. indole-3-ethanol:NAD+ oxidoreductase, EC 1.1.1.190
   NAD + Tryptophol <-> NADH + H+ + Indoleacetaldehyde  (cytosol)
   Genes: ADH5 [YBR145W]

3. Indole-3-acetaldehyde:NAD+ oxidoreductase, EC 1.2.1.3
   H2O + NAD + Indoleacetaldehyde <-> NADH + 2 H+ + Indoleacetate  (cytosol)
   Genes: ALD4 [YOR374W]

4. Indole-3-acetamide amidohydrolase, EC 3.5.1.4
   H2O + Indole-3-acetamide -> NH3 + Indoleacetate  (cytosol)
   Genes: AMD2 [YDR242W]

5. 3-Indoleacetonitrile aminohydrolase, EC 3.5.5.1
   2 H2O + 3-Indoleacetonitrile -> NH3 + Indoleacetate  (cytosol)
   Genes: NIT1 [YIL164C]

6. L-tryptophan:oxygen 2,3-oxidoreductase (decyclizing), EC 1.13.11.11
   O2 + L-Tryptophan -> N-Formylkynurenine  (cytosol)
   Genes: BNA2 [YJR078W]

7. N-Formyl-L-kynurenine amidohydrolase, EC 3.5.1.9
   H2O + N-Formylkynurenine <-> Formate + H+ + L-Kynurenine  (cytosol)
   Genes: BNA3 [YJL060W]

8. L-Kynurenine hydrolase, EC 3.7.1.3
   H2O + L-Kynurenine -> L-Alanine + H+ + Anthranilate  (cytosol)
   Genes: BNA5 [YLR231C]

9. L-Kynurenine,NADPH:oxygen oxidoreductase (3-hydroxylating), EC 1.14.13.9
   NADPH + O2 + H+ + L-Kynurenine -> H2O + NADP + 3-Hydroxy-L-kynurenine  (cytosol)
   Genes: BNA4 [YBL098W]

10. 3-Hydroxy-L-kynurenine hydrolase, EC 3.7.1.3
   H2O + 3-Hydroxy-L-kynurenine -> L-Alanine + H+ + 3-Hydroxyanthranilate  (cytosol)
   Genes: BNA5 [YLR231C]

11. 3-Hydroxyanthranilate:oxygen 3,4-oxidoreductase (decyclizing), EC 1.13.11.6
   O2 + 3-Hydroxyanthranilate -> H+ + 2-Amino-3-carboxymuconate semialdehyde  (cytosol)
   Genes: BNA1 [YJR025C]

12. rxn02989
   2-Amino-3-carboxymuconate semialdehyde -> H2O + Quinolinate  (cytosol)
   Genes: unknown gene

13. L-Tryptophan:2-oxoglutarate aminotransferase, EC 2.6.1.27
   2-Oxoglutarate + L-Tryptophan <-> L-Glutamate + Indolepyruvate  (cytosol)
   Genes: ARO8 [YGL202W]

14. Indol-3-yl-pyruvate carboxy-lyase, EC 4.1.1.43
   H+ + Indolepyruvate -> CO2 + Indoleacetaldehyde  (cytosol)
   Genes: PDC1 [YLR044C]